One subsystem of Genome-scale metabolic model for hepatocytes, iHepatocytes2322 (RyanYip-Kat/scCompass), a genome-scale metabolic model of an organism or community that the file does not name: 3 reactions.

- 2 aquacob(III)alamin + H+ + NADH -> 2 cob(II)alamin + 2 H2O + NAD+ in the cytosol. HMR_8613, no gene assigned.
- ATP + cob(II)alamin + H+ <-> cob(I)alamin + triphosphate in the mitochondrion. HMR_8615 (EC 2.5.1.17), no gene assigned.
- ATP [mitochondrion] + cob(I)alamin [mitochondrion] + H+ [cytosol] <-> cobamide-coenzyme [mitochondrion] + triphosphate [mitochondrion]. HMR_8616 (EC 2.5.1.17), no gene assigned.

Subsystem: Vitamin B12 metabolism